KBase model GCF_000576555.1: Glycerophospholipid metabolism
Organism: Hymenobacter swuensis DY53
91 reactions and 15 genes.
The model file names no subsystems; reactions are grouped by the subsystem or pathway that their identifiers have in BiGG, VMH, KEGG or MetaCyc, so a group may be only a fragment of its pathway.

- H2O + 1-Acyl-sn-glycero-3-phosphoethanolamine hexadec-9-enoyl ⇌ H+ + Glycerophosphoethanolamine + hexadecenoate in the cytosol. Lysophospholipase L1 (2-acylglycerophosphoethanolamine, n-C16:1) (periplasm) (EC 3.1.1.5), encoded by HSW_RS02360 and HSW_RS16845.
- H2O + 2-Acyl-sn-glycero-3-phosphoethanolamine dodecanoyl ⇌ H+ + Glycerophosphoethanolamine + ddca in the cytosol. Lysophospholipase L2 (2-acylglycerophosphoethanolamine, n-C12:0) (EC 3.1.1.5), encoded by HSW_RS02360 and HSW_RS16845.
- H2O + L-2-Lysophosphatidylethanolamine ⇌ H+ + Glycerophosphoethanolamine + octadecenoate in the cytosol. Lysophospholipase L1 (2-acylglycerophosphoethanolamine, n-C18:1) (periplasm) (EC 3.1.1.5), encoded by HSW_RS02360 and HSW_RS16845.
- H2O + 2-Acyl-sn-glycero-3-phosphoethanolamine (n-C16:0) ⇌ H+ + Palmitate + Glycerophosphoethanolamine in the cytosol. Lysophospholipase L2 (2-acylglycerophosphoethanolamine, n-C16:0) (EC 3.1.1.5), encoded by HSW_RS02360 and HSW_RS16845.
- H2O + 1-hexadecanoyl-sn-glycerol 3-phosphate ⇌ 2 H+ + Glycerol-3-phosphate + Palmitate in the cytosol. Lysophospholipase L1 (2-acylglycerophosphotidate, n-C16:0) (periplasm) (EC 3.1.1.5), encoded by HSW_RS02360 and HSW_RS16845.
- H2O + 2-dodecanoyl-sn-glycerol 3-phosphate ⇌ 2 H+ + Glycerol-3-phosphate + ddca in the cytosol. Lysophospholipase L2 (2-acylglycerophosphotidate, n-C12:0) (EC 3.1.1.5), encoded by HSW_RS02360 and HSW_RS16845.
- H2O + 1-dodecanoyl-sn-glycerol 3-phosphate ⇌ H+ + Glycerol-3-phosphate + ddca in the cytosol. Lysophospholipase L1 (2-acylglycerophosphotidate, n-C12:0) (periplasm) (EC 3.1.1.5), encoded by HSW_RS02360 and HSW_RS16845.
- H2O + 2-octadec-11-enoyl-sn-glycerol 3-phosphate ⇌ 2 H+ + Glycerol-3-phosphate + octadecenoate in the cytosol. Lysophospholipase L2 (2-acylglycerophosphotidate, n-C18:1) (EC 3.1.1.5), encoded by HSW_RS02360 and HSW_RS16845.
- H2O + Glycerophosphoglycerol ⇌ H+ + Glycerol-3-phosphate + Glycerol in the cytosol. Glycerophosphodiester phosphodiesterase (Glycerophosphoglycerol) (EC 3.1.4.46), encoded by HSW_RS21940 and HSW_RS11995.
- H2O + 1-octadec-11-enoyl-sn-glycerol 3-phosphate ⇌ 2 H+ + Glycerol-3-phosphate + octadecenoate in the cytosol. Lysophospholipase L1 (2-acylglycerophosphotidate, n-C18:1) (periplasm) (EC 3.1.1.5), encoded by HSW_RS02360 and HSW_RS16845.
- NADP + Glycerol-3-phosphate ⇌ NADPH + H+ + Glycerone-phosphate in the cytosol. sn-Glycerol-3-phosphate:NADP+ 2-oxidoreductase (EC 1.1.1.94), encoded by HSW_RS12360.
- NAD + Glycerol-3-phosphate ⇌ NADH + H+ + Glycerone-phosphate in the cytosol. sn-Glycerol-3-phosphate:NAD+ 2-oxidoreductase (EC 1.1.1.8, 1.1.1.94), encoded by HSW_RS12360.
- H+ + Glycerol-3-phosphate + Octadecanoyl-ACP → ACP + 1-octadecanoyl-sn-glycerol 3-phosphate in the cytosol. glycerol-3-phosphate acyltransferase (C18:0) (EC 2.3.1.15), encoded by HSW_RS03500 and HSW_RS13940.
- H2O + 1-octadecanoyl-sn-glycerol 3-phosphate ⇌ H+ + Glycerol-3-phosphate + ocdca in the cytosol. Lysophospholipase L1 (2-acylglycerophosphotidate, n-C18:0) (periplasm) (EC 3.1.1.5), encoded by HSW_RS02360 and HSW_RS16845.
- H2O + 2-octadecanoyl-sn-glycerol 3-phosphate ⇌ 2 H+ + Glycerol-3-phosphate + ocdca in the cytosol. Lysophospholipase L2 (2-acylglycerophosphotidate, n-C18:0) (EC 3.1.1.5), encoded by HSW_RS02360 and HSW_RS16845.
- H2O + 2-hexadec-9-enoyl-sn-glycerol 3-phosphate ⇌ 2 H+ + Glycerol-3-phosphate + hexadecenoate in the cytosol. Lysophospholipase L2 (2-acylglycerophosphotidate, n-C16:1) (EC 3.1.1.5), encoded by HSW_RS02360 and HSW_RS16845.
- Glycerol-3-phosphate + Dodecanoyl-ACP → ACP + 1-dodecanoyl-sn-glycerol 3-phosphate in the cytosol. glycerol-3-phosphate acyltransferase (C12:0) (EC 2.3.1.15), encoded by HSW_RS03500 and HSW_RS13940.
- H+ + Dodecanoyl-ACP + 1-dodecanoyl-sn-glycerol 3-phosphate → ACP + 1,2-didodecanoyl-sn-glycerol 3-phosphate in the cytosol. 1-tetradecanoyl-sn-glycerol 3-phosphate O-acyltransferase (n-C12:0) (EC 2.3.1.51), encoded by HSW_RS21495 and HSW_RS16620.
- CTP + 1,2-didodecanoyl-sn-glycerol 3-phosphate ⇌ PPi + H+ + CDP-1,2-didodecanoylglycerol in the cytosol. CDP-diacylglycerol synthetase (n-C12:0) (EC 2.7.7.41), encoded by HSW_RS21185.
- L-Serine + CDP-1,2-didodecanoylglycerol → CMP + 2 H+ + phosphatidylserine didodecanoyl in the cytosol. Phosphatidylserine syntase (n-C12:0) (EC 2.7.8.8), encoded by HSW_RS03740.
- 2 H+ + phosphatidylserine didodecanoyl ⇌ CO2 + phosphatidylethanolamine didodecanoyl in the cytosol. Phosphatidylserine decarboxylase (n-C12:0) (EC 4.1.1.65), encoded by HSW_RS21175.
- ATP + 1,2-Diacyl-sn-glycerol didodecanoyl ⇌ ADP + 1,2-didodecanoyl-sn-glycerol 3-phosphate in the cytosol. diacylglycerol kinase (n-C12:0) (EC 2.7.1.107), encoded by HSW_RS21420.
- H2O + 2-hexadecanoyl-sn-glycerol 3-phosphate ⇌ 2 H+ + Glycerol-3-phosphate + Palmitate in the cytosol. Lysophospholipase L2 (2-acylglycerophosphotidate, n-C16:0) (EC 3.1.1.5), encoded by HSW_RS02360 and HSW_RS16845.
- Glycerol-3-phosphate + Myristoyl-ACP → ACP + 1-tetradecanoyl-sn-glycerol 3-phosphate in the cytosol. glycerol-3-phosphate acyltransferase (C14:0) (EC 2.3.1.15), encoded by HSW_RS03500 and HSW_RS13940.
- H+ + Myristoyl-ACP + 1-tetradecanoyl-sn-glycerol 3-phosphate → ACP + 1,2-ditetradecanoyl-sn-glycerol 3-phosphate in the cytosol. 1-tetradecanoyl-sn-glycerol 3-phosphate O-acyltransferase (n-C14:0) (EC 2.3.1.51), encoded by HSW_RS21495 and HSW_RS16620.
- CTP + 1,2-ditetradecanoyl-sn-glycerol 3-phosphate ⇌ PPi + H+ + CDP-1,2-ditetradecanoylglycerol in the cytosol. CDP-diacylglycerol synthetase (n-C14:0) (EC 2.7.7.41), encoded by HSW_RS21185.
- L-Serine + CDP-1,2-ditetradecanoylglycerol → CMP + 2 H+ + phosphatidylserine ditetradecanoyl in the cytosol. Phosphatidylserine syntase (n-C14:0) (EC 2.7.8.8), encoded by HSW_RS03740.
- 2 H+ + phosphatidylserine ditetradecanoyl ⇌ CO2 + phosphatidylethanolamine ditetradecanoyl in the cytosol. Phosphatidylserine decarboxylase (n-C14:0) (EC 4.1.1.65), encoded by HSW_RS21175.
- ATP + 1,2-Diacyl-sn-glycerol ditetradecanoyl ⇌ ADP + 1,2-ditetradecanoyl-sn-glycerol 3-phosphate in the cytosol. diacylglycerol kinase (n-C14:0) (EC 2.7.1.107), encoded by HSW_RS21420.
- H2O + 1-tetradecanoyl-sn-glycerol 3-phosphate ⇌ H+ + Glycerol-3-phosphate + Myristic acid in the cytosol. Lysophospholipase L1 (2-acylglycerophosphotidate, n-C14:0) (periplasm) (EC 3.1.1.5), encoded by HSW_RS02360 and HSW_RS16845.
- 2 H+ + Glycerol-3-phosphate + Octadecenoyl-ACP → ACP + 1-octadec-11-enoyl-sn-glycerol 3-phosphate in the cytosol. glycerol-3-phosphate acyltransferase (C18:1) (EC 2.3.1.15), encoded by HSW_RS03500 and HSW_RS13940.
- H+ + Octadecenoyl-ACP + 1-octadec-11-enoyl-sn-glycerol 3-phosphate → ACP + 1,2-dioctadec-11-enoyl-sn-glycerol 3-phosphate in the cytosol. 1-octadec-7-enoyl-sn-glycerol 3-phosphate O-acyltransferase (n-C18:1) (EC 2.3.1.51), encoded by HSW_RS21495 and HSW_RS16620.
- ATP + 1,2-Diacyl-sn-glycerol dioctadec-11-enoyl ⇌ ADP + 1,2-dioctadec-11-enoyl-sn-glycerol 3-phosphate in the cytosol. diacylglycerol kinase (n-C18:1) (EC 2.7.1.107), encoded by HSW_RS21420.
- CTP + 1,2-dioctadec-11-enoyl-sn-glycerol 3-phosphate ⇌ PPi + H+ + CDP-1,2-dioctadec-11-enoylglycerol in the cytosol. CDP-diacylglycerol synthetase (n-C18:1) (EC 2.7.7.41), encoded by HSW_RS21185.
- L-Serine + CDP-1,2-dioctadec-11-enoylglycerol → CMP + 2 H+ + phosphatidylserine dioctadec-11-enoyl in the cytosol. Phosphatidylserine syntase (n-C18:1) (EC 2.7.8.8), encoded by HSW_RS03740.
- 2 H+ + phosphatidylserine dioctadec-11-enoyl ⇌ CO2 + phosphatidylethanolamine dioctadec-11-enoyl in the cytosol. Phosphatidylserine decarboxylase (n-C18:1) (EC 4.1.1.65), encoded by HSW_RS21175.
- H2O + 2-tetradecanoyl-sn-glycerol 3-phosphate ⇌ 2 H+ + Glycerol-3-phosphate + Myristic acid in the cytosol. Lysophospholipase L2 (2-acylglycerophosphotidate, n-C14:0) (EC 3.1.1.5), encoded by HSW_RS02360 and HSW_RS16845.
- 2 H+ + Glycerol-3-phosphate + Tetradecenoyl-ACP → ACP + 1-tetradec-7-enoyl-sn-glycerol 3-phosphate in the cytosol. glycerol-3-phosphate acyltransferase (C14:1) (EC 2.3.1.15), encoded by HSW_RS03500 and HSW_RS13940.
- H2O + 1-tetradec-7-enoyl-sn-glycerol 3-phosphate → 2 H+ + Glycerol-3-phosphate + tetradecenoate in the cytosol. Lysophospholipase L1 (2-acylglycerophosphotidate, n-C14:1) (periplasm) (EC 3.1.1.5), encoded by HSW_RS02360 and HSW_RS16845.
- 2 H+ + Glycerol-3-phosphate + Hexadecenoyl-ACP → ACP + 1-hexadec-9-enoyl-sn-glycerol 3-phosphate in the cytosol. glycerol-3-phosphate acyltransferase (C16:1) (EC 2.3.1.15), encoded by HSW_RS03500 and HSW_RS13940.
- H+ + Hexadecenoyl-ACP + 1-hexadec-9-enoyl-sn-glycerol 3-phosphate → ACP + 1,2-dihexadec-9-enoyl-sn-glycerol 3-phosphate in the cytosol. 1-hexadec-7-enoyl-sn-glycerol 3-phosphate O-acyltransferase (n-C16:1) (EC 2.3.1.51), encoded by HSW_RS21495 and HSW_RS16620.
- CTP + 1,2-dihexadec-9-enoyl-sn-glycerol 3-phosphate ⇌ PPi + H+ + CDP-1,2-dihexadec-9-enoylglycerol in the cytosol. CDP-diacylglycerol synthetase (n-C16:1) (EC 2.7.7.41), encoded by HSW_RS21185.
- L-Serine + CDP-1,2-dihexadec-9-enoylglycerol → CMP + 2 H+ + phosphatidylserine dihexadec-9-enoyl in the cytosol. Phosphatidylserine syntase (n-C16:1) (EC 2.7.8.8), encoded by HSW_RS03740.
- 2 H+ + phosphatidylserine dihexadec-9-enoyl ⇌ CO2 + phosphatidylethanolamine dihexadec-9enoyl in the cytosol. Phosphatidylserine decarboxylase (n-C16:1) (EC 4.1.1.65), encoded by HSW_RS21175.
- ATP + 1,2-Diacyl-sn-glycerol dihexadec-9-enoyl ⇌ ADP + 1,2-dihexadec-9-enoyl-sn-glycerol 3-phosphate in the cytosol. diacylglycerol kinase (n-C16:1) (EC 2.7.1.107), encoded by HSW_RS21420.
- H2O + 1-hexadec-9-enoyl-sn-glycerol 3-phosphate ⇌ 2 H+ + Glycerol-3-phosphate + hexadecenoate in the cytosol. Lysophospholipase L1 (2-acylglycerophosphotidate, n-C16:1) (periplasm) (EC 3.1.1.5), encoded by HSW_RS02360 and HSW_RS16845.
- 2 H+ + Glycerol-3-phosphate + Palmitoyl-ACP → ACP + 1-hexadecanoyl-sn-glycerol 3-phosphate in the cytosol. glycerol-3-phosphate acyltransferase (C16:0) (EC 2.3.1.15), encoded by HSW_RS03500 and HSW_RS13940.
- H+ + Palmitoyl-ACP + 1-hexadecanoyl-sn-glycerol 3-phosphate → ACP + 1,2-dihexadecanoyl-sn-glycerol 3-phosphate in the cytosol. 1-hexadecanoyl-sn-glycerol 3-phosphate O-acyltransferase (n-C16:0) (EC 2.3.1.51), encoded by HSW_RS21495 and HSW_RS16620.
- ATP + 1,2-Diacyl-sn-glycerol dihexadecanoyl ⇌ ADP + 1,2-dihexadecanoyl-sn-glycerol 3-phosphate in the cytosol. diacylglycerol kinase (n-C16:0) (EC 2.7.1.107), encoded by HSW_RS21420.
- CTP + 1,2-dihexadecanoyl-sn-glycerol 3-phosphate ⇌ PPi + H+ + CDP-1,2-dihexadecanoylglycerol in the cytosol. CDP-diacylglycerol synthetase (n-C16:0) (EC 2.7.7.41), encoded by HSW_RS21185.
- L-Serine + CDP-1,2-dihexadecanoylglycerol → CMP + 2 H+ + phosphatidylserine dihexadecanoyl in the cytosol. Phosphatidylserine syntase (n-C16:0) (EC 2.7.8.8), encoded by HSW_RS03740.
- 2 H+ + phosphatidylserine dihexadecanoyl ⇌ CO2 + phosphatidylethanolamine dihexadecanoyl in the cytosol. Phosphatidylserine decarboxylase (n-C16:0) (EC 4.1.1.65), encoded by HSW_RS21175.
- H2O + 1-Acyl-sn-glycero-3-phosphoglycerol hexadec-9-enoyl ⇌ H+ + Glycerophosphoglycerol + hexadecenoate in the cytosol. Lysophospholipase L1 (2-acylglycerophosphoglycerol, n-C16:1) (periplasm) (EC 3.1.1.5), encoded by HSW_RS02360 and HSW_RS16845.
- H2O + 2-Acyl-sn-glycero-3-phosphoglycerol dodecanoyl ⇌ H+ + ddca + Glycerophosphoglycerol in the cytosol. Lysophospholipase L2 (2-acylglycerophosphoglycerol, n-C12:0) (EC 3.1.1.5), encoded by HSW_RS02360 and HSW_RS16845.
- H2O + 1-Acyl-sn-glycero-3-phosphoethanolamine dodecanoyl ⇌ H+ + Glycerophosphoethanolamine + ddca in the cytosol. Lysophospholipase L1 (2-acylglycerophosphoethanolamine, n-C12:0) (periplasm) (EC 3.1.1.5), encoded by HSW_RS02360 and HSW_RS16845.
- H2O + 2-Acyl-sn-glycero-3-phosphoethanolamine octadec-11-enoyl ⇌ H+ + Glycerophosphoethanolamine + octadecenoate in the cytosol. Lysophospholipase L2 (2-acylglycerophosphoethanolamine, n-C18:1) (EC 3.1.1.5), encoded by HSW_RS02360 and HSW_RS16845.
- H2O + 2-Acyl-sn-glycero-3-phosphoethanolamine tetradecanoyl ⇌ H+ + Glycerophosphoethanolamine + Myristic acid in the cytosol. Lysophospholipase L2 (2-acylglycerophosphoethanolamine, n-C14:0) (EC 3.1.1.5), encoded by HSW_RS02360 and HSW_RS16845.
- H2O + 2-Acyl-sn-glycero-3-phosphoethanolamine (n-C18:0) ⇌ H+ + Glycerophosphoethanolamine + ocdca in the cytosol. Lysophospholipase L2 (2-acylglycerophosphoethanolamine, n-C18:0) (EC 3.1.1.5), encoded by HSW_RS02360 and HSW_RS16845.
- H2O + 1-Acyl-sn-glycero-3-phosphoethanolamine tetradecanoyl ⇌ H+ + Glycerophosphoethanolamine + Myristic acid in the cytosol. Lysophospholipase L1 (2-acylglycerophosphoethanolamine, n-C14:0) (periplasm) (EC 3.1.1.5), encoded by HSW_RS02360 and HSW_RS16845.
- H2O + Glycerophosphoethanolamine → H+ + Glycerol-3-phosphate + Aminoethanol in the cytosol. sn-Glycero-3-phosphoethanolamine glycerophosphohydrolase (EC 3.1.4.2, 3.1.4.46), encoded by HSW_RS21940 and HSW_RS11995.
- Aminoethanol → NH3 + Acetaldehyde in the cytosol. ethanolamine ammonia-lyase (acetaldehyde-forming) (EC 4.3.1.7), encoded by HSW_RS12705 or HSW_RS12725.
- H2O + 1-Acyl-sn-glycero-3-phosphoethanolamine hexadecanoyl ⇌ H+ + Palmitate + Glycerophosphoethanolamine in the cytosol. Lysophospholipase L1 (2-acylglycerophosphoethanolamine, n-C16:0) (periplasm) (EC 3.1.1.5), encoded by HSW_RS02360 and HSW_RS16845.
- H2O + 1-Acyl-sn-glycero-3-phosphoglycerol hexadecanoyl ⇌ H+ + Palmitate + Glycerophosphoglycerol in the cytosol. Lysophospholipase L1 (2-acylglycerophosphoglycerol, n-C16:0) (periplasm) (EC 3.1.1.5), encoded by HSW_RS02360 and HSW_RS16845.
- H2O + 2-Acyl-sn-glycero-3-phosphoglycerol hexadecanoyl ⇌ H+ + Palmitate + Glycerophosphoglycerol in the cytosol. Lysophospholipase L2 (2-acylglycerophosphoglycerol, n-C16:0) (EC 3.1.1.5), encoded by HSW_RS02360 and HSW_RS16845.
- H2O + 1-Acyl-sn-glycero-3-phosphoglycerol octadecanoyl ⇌ H+ + ocdca + Glycerophosphoglycerol in the cytosol. Lysophospholipase L1 (2-acylglycerophosphoglycerol, n-C18:0) (periplasm) (EC 3.1.1.5), encoded by HSW_RS02360 and HSW_RS16845.
- H2O + 2-Acyl-sn-glycero-3-phosphoglycerol octadecanoyl ⇌ H+ + ocdca + Glycerophosphoglycerol in the cytosol. Lysophospholipase L2 (2-acylglycerophosphoglycerol, n-C18:0) (EC 3.1.1.5), encoded by HSW_RS02360 and HSW_RS16845.
- H+ + ocdca + 1-Acyl-sn-glycero-3-phosphoglycerol octadecanoyl → H2O + Phosphatidylglycerol dioctadecanoyl in the cytosol. Phospholipase A2 (phosphatidylglycerol, n-C18:0) (periplasm) (EC 3.1.1.4), no gene assigned.
- H2O + 1-Acyl-sn-glycero-3-phosphoglycerol tetradec-7-enoyl ⇌ H+ + Glycerophosphoglycerol + tetradecenoate in the cytosol. Lysophospholipase L1 (2-acylglycerophosphoglycerol, n-C14:1) (periplasm) (EC 3.1.1.5), encoded by HSW_RS02360 and HSW_RS16845.
- H2O + 2-Acyl-sn-glycero-3-phosphoglycerol tetradecanoyl ⇌ H+ + Glycerophosphoglycerol + Myristic acid in the cytosol. Lysophospholipase L2 (2-acylglycerophosphoglycerol, n-C14:0) (EC 3.1.1.5), encoded by HSW_RS02360 and HSW_RS16845.
- H2O + 2-Acyl-sn-glycero-3-phosphoglycerol octadec-11-enoyl ⇌ H+ + Glycerophosphoglycerol + octadecenoate in the cytosol. Lysophospholipase L2 (2-acylglycerophosphoglycerol, n-C18:1) (EC 3.1.1.5), encoded by HSW_RS02360 and HSW_RS16845.
- H2O + 1-Acyl-sn-glycero-3-phosphoglycerol dodecanoyl ⇌ H+ + ddca + Glycerophosphoglycerol in the cytosol. Lysophospholipase L1 (2-acylglycerophosphoglycerol, n-C12:0) (periplasm) (EC 3.1.1.5), encoded by HSW_RS02360 and HSW_RS16845.
- H2O + 1-Acyl-sn-glycero-3-phosphoglycerol tetradecanoyl ⇌ H+ + Glycerophosphoglycerol + Myristic acid in the cytosol. Lysophospholipase L1 (2-acylglycerophosphoglycerol, n-C14:0) (periplasm) (EC 3.1.1.5), encoded by HSW_RS02360 and HSW_RS16845.
- H2O + 1-Acyl-sn-glycero-3-phosphoglycerol octadec-11-enoyl ⇌ H+ + Glycerophosphoglycerol + octadecenoate in the cytosol. Lysophospholipase L1 (2-acylglycerophosphoglycerol, n-C18:1) (periplasm) (EC 3.1.1.5), encoded by HSW_RS02360 and HSW_RS16845.
- H2O + 2-Acyl-sn-glycero-3-phosphoglycerol hexadec-9-enoyl ⇌ H+ + Glycerophosphoglycerol + hexadecenoate in the cytosol. Lysophospholipase L2 (2-acylglycerophosphoglycerol, n-C16:1) (EC 3.1.1.5), encoded by HSW_RS02360 and HSW_RS16845.
- H2O + 2-Acyl-sn-glycero-3-phosphoethanolamine hexadec-9-enoyl ⇌ H+ + Glycerophosphoethanolamine + hexadecenoate in the cytosol. Lysophospholipase L2 (2-acylglycerophosphoethanolamine, n-C16:1) (EC 3.1.1.5), encoded by HSW_RS02360 and HSW_RS16845.
- H2O + 1-Acyl-sn-glycero-3-phosphoethanolamine tetradec-7-enoyl ⇌ H+ + Glycerophosphoethanolamine + tetradecenoate in the cytosol. Lysophospholipase L1 (2-acylglycerophosphoethanolamine, n-C14:1) (periplasm) (EC 3.1.1.5), encoded by HSW_RS02360 and HSW_RS16845.
- H+ + Tetradecenoyl-ACP + 1-tetradec-7-enoyl-sn-glycerol 3-phosphate → ACP + 1,2-ditetradec-7-enoyl-sn-glycerol 3-phosphate in the cytosol. 1-tetradec-7-enoyl-sn-glycerol 3-phosphate O-acyltransferase (n-C14:1) (EC 2.3.1.51), encoded by HSW_RS21495 and HSW_RS16620.
- ATP + 1,2-Diacyl-sn-glycerol ditetradec-7-enoyl ⇌ ADP + 1,2-ditetradec-7-enoyl-sn-glycerol 3-phosphate in the cytosol. diacylglycerol kinase (n-C14:1) (EC 2.7.1.107), encoded by HSW_RS21420.
- CTP + 1,2-ditetradec-7-enoyl-sn-glycerol 3-phosphate ⇌ PPi + H+ + CDP-1,2-ditetradec-7-enoylglycerol in the cytosol. CDP-diacylglycerol synthetase (n-C14:1) (EC 2.7.7.41), encoded by HSW_RS21185.
- L-Serine + CDP-1,2-ditetradec-7-enoylglycerol → CMP + 2 H+ + phosphatidylserine ditetradec-7-enoyl in the cytosol. Phosphatidylserine syntase (n-C14:1) (EC 2.7.8.8), encoded by HSW_RS03740.
- 2 H+ + phosphatidylserine ditetradec-7-enoyl ⇌ CO2 + phosphatidylethanolamine ditetradec-7-enoyl in the cytosol. Phosphatidylserine decarboxylase (n-C14:1) (EC 4.1.1.65), encoded by HSW_RS21175.
- 2 H+ + Octadecanoyl-ACP + 1-octadecanoyl-sn-glycerol 3-phosphate → ACP + 1,2-dioctadecanoyl-sn-glycerol 3-phosphate in the cytosol. 1-octadecanoyl-sn-glycerol 3-phosphate O-acyltransferase (n-C18:0) (EC 2.3.1.51), encoded by HSW_RS21495 and HSW_RS16620.
- CTP + 1,2-dioctadecanoyl-sn-glycerol 3-phosphate ⇌ PPi + H+ + CDP-1,2-dioctadecanoylglycerol in the cytosol. CDP-diacylglycerol synthetase (n-C18:0) (EC 2.7.7.41), encoded by HSW_RS21185.
- L-Serine + CDP-1,2-dioctadecanoylglycerol → CMP + 2 H+ + phosphatidylserine dioctadecanoyl in the cytosol. Phosphatidylserine syntase (n-C18:0) (EC 2.7.8.8), encoded by HSW_RS03740.
- 2 H+ + phosphatidylserine dioctadecanoyl ⇌ CO2 + phosphatidylethanolamine dioctadecanoyl in the cytosol. Phosphatidylserine decarboxylase (n-C18:0) (EC 4.1.1.65), encoded by HSW_RS21175.
- ATP + 1,2-Diacyl-sn-glycerol dioctadecanoyl ⇌ ADP + 1,2-dioctadecanoyl-sn-glycerol 3-phosphate in the cytosol. diacylglycerol kinase (n-C18:0) (EC 2.7.1.107), encoded by HSW_RS21420.
- H2O + Glycerophosphocholine → H+ + Glycerol-3-phosphate + Choline in the cytosol. sn-Glycero-3-phosphocholine glycerophosphohydrolase (EC 3.1.4.2, 3.1.4.46), encoded by HSW_RS21940 and HSW_RS11995.
- H2O + 2-Acyl-sn-glycero-3-phosphoglycerol tetradec-7-enoyl → H+ + Glycerophosphoglycerol + tetradecenoate in the cytosol. Lysophospholipase L2 (2-acylglycerophosphoglycerol, n-C14:1) (EC 3.1.1.5), encoded by HSW_RS02360 and HSW_RS16845.
- H2O + 2-Acyl-sn-glycero-3-phosphoethanolamine tetradec-7-enoyl → H+ + Glycerophosphoethanolamine + tetradecenoate in the cytosol. Lysophospholipase L2 (2-acylglycerophosphoethanolamine, n-C14:1) (EC 3.1.1.5), encoded by HSW_RS02360 and HSW_RS16845.
- H2O + H+ + L-2-Lysophosphatidylethanolamine → Glycerophosphoethanolamine + ocdca in the cytosol. Lysophospholipase L1 (2-acylglycerophosphoethanolamine, n-C18:0) (periplasm) (EC 3.1.1.5), encoded by HSW_RS02360 and HSW_RS16845.
- H2O + 2-tetradec-7-enoyl-sn-glycerol 3-phosphate → 2 H+ + Glycerol-3-phosphate + tetradecenoate in the cytosol. Lysophospholipase L2 (2-acylglycerophosphotidate, n-C14:1) (EC 3.1.1.5), encoded by HSW_RS02360 and HSW_RS16845.